Butanoate metabolism in an organism or community that the file does not name
Subsystem of MegaModel for ASV10516 from 3 GCFs (ModelSEED/ProjectNotebooks), a genome-scale metabolic model of an organism or community that the file does not name. It holds 8 reactions and 12 genes.
The model file names no subsystems; reactions are grouped by the subsystem or pathway that their identifiers have in BiGG, VMH, KEGG or MetaCyc, so a group may be only a fragment of its pathway.

- Butanoyl-CoA + FAD -> crotonoyl-CoA(4-) + FADH2 in the cytosol. acyl-CoA dehydrogenase (butanoyl-CoA), encoded by CVAR_RS10935.
- R R 2 3 Butanediol + NAD+ <-> (R)-Acetoin + H+ + NADH in the cytosol. R R butanediol dehydrogenase (EC 1.1.1.4), encoded by CVAR_RS05335.
- (R)-Acetoin + CoA + NAD+ <-> Acetaldehyde + Acetyl-CoA + H+ + NADH in the cytosol. acetoin dehydrogenase complex (EC 2.3.1.190), encoded by unknown gene and CVAR292_RS04830 and unknown gene and CVAR292_RS04825.
- Acetoacetyl-CoA + H+ + NADPH -> (S)-3-hydroxybutanoyl-CoA(4-) + NADP+ in the cytosol. acetoacetyl-CoA reductase reversible, encoded by CVAR_RS03740 or CVAR_RS05575 or CVAR_RS05530.
- (S)-3-hydroxybutanoyl-CoA(4-) <-> (R)-3-hydroxybutanoyl-CoA(4-) in the cytosol. (S)-3-Hydroxybutanoyl-coa[c] 3-epimerase (EC 5.1.2.3), encoded by CVAR_RS01535.
- (S,S)-2,3-Butanediol + NAD+ <-> (S)-Acetoin + H+ + NADH in the cytosol. (S,S)-Butane-2,3-diol:NAD+ oxidoreductase (EC 1.1.1.76), encoded by CVAR_RS05335.
- H2O + NAD+ + Succinic semialdehyde <-> 2 H+ + NADH + Succinate in the cytosol. succinate-semialdehyde dehydrogenase (NAD), reversible (EC 1.2.1.16, 1.2.1.24), encoded by CVAR_RS05125 or CVAR_RS13960 or CVAR_RS15370 or CVAR_RS04860.
- H2O + NADP+ + Succinic semialdehyde <-> 2 H+ + NADPH + Succinate in the cytosol. succinate-semialdehyde dehydrogenase (NADP), reversible (EC 1.2.1.16), encoded by CVAR_RS04860.

Genes: CVAR_RS01535, CVAR_RS10935, CVAR_RS05335, CVAR_RS03740, CVAR_RS05575, CVAR_RS05530, CVAR_RS05125, CVAR_RS13960, CVAR_RS15370, CVAR_RS04860, CVAR292_RS04830, CVAR292_RS04825